SRR9275332.asm1 (Gibbons-Lab/2021_microbiome_course_data): Alanine, aspartate and glutamate metabolism
Organism: an organism or community that the file does not name
3 reactions and 2 genes.
The model file names no subsystems; reactions are grouped by the subsystem or pathway that their identifiers have in BiGG, VMH, KEGG or MetaCyc, so a group may be only a fragment of its pathway.

reaction | equation | compartment | EC | gene rule | PMID
3-Aminopropanoate 2-oxoglutarate aminotransferase | 2-Oxoglutarate + Beta-Alanine <=> L-Glutamate + Malonate semialdehyde | cytosol | - | k141_46_236 | -
MSADC | H+ + Malonate semialdehyde <=> Acetaldehyde + CO2 | cytosol | - | - | -
Aspartate 4-decarboxylase | L-Aspartate + H+ => L-Alanine + CO2 | cytosol | 4.1.1.12 | k141_24_195 | -

Genes: k141_46_236, k141_24_195